AGORA2 Helicobacter pylori Shi169: genome-scale metabolic model of Helicobacter pylori Shi169 (version 2.01)
AGORA2 reconstructs the metabolism of human-associated microbes: drafts from KBase/ModelSEED refined with the DEMETER pipeline (Heinken et al. 2023, PMID 36658342).

The model has 1289 reactions, 1335 metabolites and 622 genes. Metabolites by compartment: cytoplasm 1111, extracellular 112, periplasm 112.
Reactions are grouped by the subsystem they have in other AGORA2 strains.

Subsystems (reactions, genes):
- Transport, periplasmatic: 216, 0
- Glycerophospholipid metabolism: 143, 31
- Exchange/demand reaction: 126, 105
- Fatty acid synthesis: 99, 6
- Nucleotide interconversion: 52, 29
- Cell wall biosynthesis: 35, 26
- Lipopolysaccharide biosynthesis: 31, 21
- Folate metabolism: 25, 20
- Arginine and proline metabolism: 24, 32
- Glycolysis/gluconeogenesis: 21, 20
- Ubiquinone and other terpenoid-quinone biosynthesis: 19, 8
- Pentose phosphate pathway: 19, 14
- Peptide metabolism: 18, 2
- Xenobiotics metabolism: 18, 9
- Valine, leucine, and isoleucine metabolism: 15, 8
- Citric acid cycle: 15, 15
- Glycine, serine, alanine, and threonine metabolism: 15, 16
- NAD metabolism: 15, 13
- Terpenoid backbone biosynthesis: 14, 9
- Lysine metabolism: 13, 17
- Tryptophan metabolism: 13, 20
- Methionine and cysteine metabolism: 13, 13
- Flavonoid, isoflavonoid, and polyphenol metabolism: 13, 8
- Vitamin B6 metabolism: 12, 13
- Aminosugar metabolism: 12, 17
- CoA synthesis: 11, 10
- Purine synthesis: 11, 6
- Alanine and aspartate metabolism: 11, 11
- Miscellaneous: 11, 21
- Vitamin B2 metabolism: 11, 10
- Purine catabolism: 10, 12
- Fatty acid oxidation: 10, 7
- Vitamin B12 metabolism: 10, 1
- Phenylalanine metabolism: 10, 12
- Pyruvate metabolism: 9, 16
- Pyrimidine synthesis: 9, 12
- Glutathione metabolism: 8, 5
- Biotin metabolism: 8, 8
- Heme synthesis: 8, 8
- Fructose and mannose metabolism: 8, 10
- Pyrimidine catabolism: 7, 6
- Propanoate metabolism: 7, 10
- Glutamate metabolism: 7, 8
- Tyrosine metabolism: 6, 6
- Respiration: 6, 6
- Sulfur metabolism: 5, 7
- Nucleotide sugar metabolism: 5, 5
- Pentose and glucuronate interconversions: 5, 6
- Urea cycle: 5, 8
- Phenylpropanoid biosynthesis: 4, 2
- Drug metabolism: 4, 1
- Galactose metabolism: 4, 8
- Cholesterol metabolism: 4, 3
- O-glycan degradation: 4, 1
- Vitamin A metabolism: 4, 4
- Unassigned: 4, 3
- Beta-alanine metabolism: 3, 4
- N-glycan degradation: 3, 3
- Bile acid metabolism: 3, 1
- Tetrahydrobiopterin metabolism: 3, 3
- Methane metabolism: 3, 2
- Selenoamino acid metabolism: 3, 3
- Inositol phosphate metabolism: 3, 4
- ROS detoxification: 3, 7
- Ascorbate and aldarate metabolism: 2, 3
- Zeatin biosynthesis: 2, 2
- Aminobenzoate degradation: 2, 2
- Nucleotide salvage pathway: 2, 3
- Atrazine degradation: 2, 2
- Oxidative phosphorylation: 2, 3
- Squalene and cholesterol synthesis: 2, 3
- tRNA Charging: 2, 3
- Glyoxylate and dicarboxylate metabolism: 2, 1
- Histidine metabolism: 2, 3
- Taurine and hypotaurine metabolism: 2, 4
- Limonene and pinene degradation: 2, 2
- Thiamine metabolism: 2, 6
- Benzoate degradation: 1, 1
- Butanoate metabolism: 1, 2
- Carbon fixation pathways in prokaryotes: 1, 2
- Plant polysaccharide degradation: 1, 1
- Steroid metabolism: 1, 1
- Transport, extracellular: 1, 0
- C5-branched dibasic acid metabolism: 1, 2
- Geraniol degradation: 1, 2
- Sphingolipid metabolism: 1, 2
- Histone phosphorylation: 1, 2
- Naphthalene degradation: 1, 1
- Cyanoamino acid metabolism: 1, 2
- Starch and sucrose metabolism: 1, 1
- Isoquinoline alkaloid biosynthesis: 1, 1
- Others: 1, 2
- Bile acid synthesis: 1, 1
- Reactions with no subsystem: 1, 0